# 2-Acyl-sn-glycero-3-phosphoglycerol (N-C18:1) metabolism (SMP0700140)

Organism: Vibrio fluvialis
Category: Metabolite Pathway / Metabolic
Propagated by homology from SMP0653543

## Description
The metabolism of 1-Acyl-sn-glycero-3-phosphoethanolamine compounds represents a tightly coordinated sequence of biosynthetic and degradative processes that connect lipid metabolism with central carbon pathways such as glycolysis. The pathway typically begins with the formation of glycerol 3-phosphate, generated through the NADPH-dependent reduction of dihydroxyacetone phosphate (DHAP) by glycerol-3-phosphate dehydrogenase, linking the lipid pathway to glycolytic intermediates. This glycerol 3-phosphate then serves as a foundational scaffold for phospholipid biosynthesis. In the first acylation step, glycerol-3-phosphate acyltransferase transfers an acyl group from a corresponding acyl-CoA (such as lauroyl-, myristoyl-, or palmitoyl-CoA) to the sn-1 position, producing a lysophosphatidic acid (LysoPA) species. A second acyl chain, typically unsaturated, is added at the sn-2 position by 1-acylglycerol-3-phosphate O-acyltransferase, forming a fully acylated phosphatidic acid (PA). This PA is then activated by CDP-diglyceride synthetase using cytidine triphosphate (CTP) to yield CDP-diacylglycerol (CDP-DG), a key intermediate in the biosynthesis of phospholipids. Through the action of phosphatidylserine synthase, L-serine is incorporated to form phosphatidylserine (PS), which is subsequently decarboxylated by phosphatidylserine decarboxylase to produce phosphatidylethanolamine (PE). This PE can then undergo N-acylation of its ethanolamine headgroup, catalyzed by phospholipase A1, which transfers an additional acyl group (often saturated) from an acyl-CoA to form 1-Acyl-sn-glycero-3-phosphoethanolamine (N-acyl-PE). At this point, the N-acyl-PE molecule may function as a membrane-associated signaling or structural lipid. However, it can also be routed back into central metabolism. Glycerophosphoryl diester phosphodiesterase hydrolyzes the compound to yield 1-acyl-sn-glycerol 3-phosphate, ethanolamine, and a proton. The liberated ethanolamine is further catabolized by ethanolamine ammonia-lyase, which converts it into acetaldehyde and ammonia. Acetaldehyde is then oxidized by acetaldehyde dehydrogenase in the presence of NAD⁺ and Coenzyme A to form acetyl-CoA, a core metabolic intermediate that feeds directly into the TCA cycle or glycolysis via the acetyl-CoA.